A KEGG organism pathway
Organism: Bradyrhizobium sp. CCGE-LA001 (Prokaryotes > Bacteria > Alphaproteobacteria > Bradyrhizobium)
Projected from a reference pathway through KEGG orthologs, so not all of it need apply to this organism.
Only part of this genome's gene assignments is listed here.

Reactions
  Daidzin => Daidzein. Daidzin + H2O <=> Daidzein + beta-D-Glucose (R13051, EC 3.2.1.21). Catalysed by beta-glucosidase: BCCGELA001_26515.
  Genistin => Genistein. Genistin + H2O <=> Genistein + beta-D-Glucose (R13052, EC 3.2.1.21). Catalysed by beta-glucosidase: BCCGELA001_26515.
  Isoquercitrin => Quercetin. Isoquercitrin + H2O <=> Quercetin + beta-D-Glucose (R13065, EC 3.2.1.21). Catalysed by beta-glucosidase: BCCGELA001_26515.
  Naringenin 7-O-beta-D-glucoside => Naringenin. Naringenin 7-O-beta-D-glucoside + H2O <=> Naringenin + beta-D-Glucose (R13081, EC 3.2.1.21). Catalysed by beta-glucosidase: BCCGELA001_26515.

This pathway is Degradation of flavonoids - Bradyrhizobium sp. CCGE-LA001.
KEGG pathway brc00946
Class: Metabolism > Biosynthesis of other secondary metabolites
